MetaCyc:glycolysis II (from fructose 6-phosphate) in an organism or community that the file does not name
Subsystem of Model Exported from COBRA Toolbox (emilpaulitz/PCM), a genome-scale metabolic model of an organism or community that the file does not name. It holds 10 reactions and 17 genes.

- 2-Phosphoglycerate <=> H2O, water + Phosphoenolpyruvate in the chloroplast. 2-phospho-D-glycerate hydro-lyase (phosphoenolpyruvate-forming) (EC 4.2.1.11), encoded by ATTsu_0_1G66510.
- H2O, water + Fructose 1,6-bisphosphate => Orthophosphate + 2 H+, proton + D-Fructose 6-phosphate in the chloroplast. D-Fructose-1,6-bisphosphate 1-phosphohydrolase (EC 3.1.3.11), encoded by ATTsu_0_3G49730.
- Adenosine 5-triphosphate + H+, proton + D-Fructose 6-phosphate => Adenosine 5-diphosphate + Fructose 1,6-bisphosphate in the chloroplast. ATP:D-fructose-6-phosphate 1-phosphotransferase (EC 2.7.1.11), encoded by ATTsu_0_2G22240 or ATTsu_0_5G60330.
- Adenosine 5-triphosphate + 3-Phosphoglycerate <=> Adenosine 5-diphosphate + 3-Phospho-D-glyceroyl phosphate in the chloroplast. ATP:3-phospho-D-glycerate 1-phosphotransferase (EC 2.7.2.3), encoded by ATTsu_0_1G51550 or ATTsu_0_3G21660.
- Adenosine 5-diphosphate + Phosphoenolpyruvate + H+, proton => Adenosine 5-triphosphate + Pyruvate in the chloroplast. Pyr kinase (EC 2.7.1.40), encoded by (ATTsu_0_1G39050 and ATTsu_0_3G32230) or (ATTsu_0_3G32230 and ATTsu_0_5G51890).
- H2O, water + Adenosine 5-triphosphate + Pyruvate => Orthophosphate + Adenosine 5-monophosphate + Phosphoenolpyruvate + 2 H+, proton in the chloroplast. ATP:pyruvate,water phosphotransferase (EC 2.7.9.2), no gene assigned. Evidence and GPR from Uniprot or BRENDA
- Nicotinamide adenine dinucleotide + Orthophosphate + Glyceraldehyde 3-phosphate <=> Nicotinamide adenine dinucleotide - reduced + H+, proton + 3-Phospho-D-glyceroyl phosphate in the chloroplast. D-glyceraldehyde-3-phosphate:NAD+ oxidoreductase (phosphorylating) (EC 1.2.1.12, 1.2.1.59), encoded by ATTsu_0_1G25060 or ATTsu_0_1G71670.
- Fructose 1,6-bisphosphate <=> 4 H+, proton + glycerone phosphate + Glyceraldehyde 3-phosphate in the chloroplast. D-fructose-1,6-bisphosphate D-glyceraldehyde-3-phosphate-lyase (glycerone-phosphate-forming) (EC 4.1.2.13), encoded by ATTsu_0_2G10150 or ATTsu_0_2G21220 or ATTsu_0_4G46170.
- Glyceraldehyde 3-phosphate <=> glycerone phosphate in the chloroplast. D-glyceraldehyde-3-phosphate aldose-ketose-isomerase (EC 5.3.1.1), encoded by ATTsu_0_2G21050.
- 2-Phosphoglycerate <=> 3-Phosphoglycerate in the chloroplast. D-phosphoglycerate 2,3-phosphomutase (EC 5.4.2.11, 5.4.2.12), encoded by ATTsu_0_1G30560 or ATTsu_0_1G70280.

Genes: ATTsu_0_1G66510, ATTsu_0_2G22240, ATTsu_0_5G60330, ATTsu_0_3G49730, ATTsu_0_2G21050, ATTsu_0_1G25060, ATTsu_0_1G71670, ATTsu_0_2G10150, ATTsu_0_2G21220, ATTsu_0_4G46170, ATTsu_0_1G51550, ATTsu_0_3G21660, ATTsu_0_1G30560, ATTsu_0_1G70280, ATTsu_0_1G39050, ATTsu_0_3G32230, ATTsu_0_5G51890